Phenylalanine metabolism in Bacillus thuringiensis serovar finitimus YBT 020
Subsystem of AGORA2 Bacillus thuringiensis serovar finitimus YBT 020, a genome-scale metabolic model of Bacillus thuringiensis serovar finitimus YBT 020, version 2.01. It holds 12 reactions and 23 genes.

reaction | equation | compartment | EC | gene rule | PMID
DDPA: 3-deoxy-D-arabino-heptulosonate 7-phosphate synthetase | D-Erythrose 4-phosphate + H2O + Phosphoenolpyruvate -> 2-Dehydro-3-deoxy-D-arabino-heptonate 7-phosphate + phosphate | cytosol | 4.1.2.15 | YBT020_RS15010 and unknown genes | -
DHQS: 3-dehydroquinate synthase | 2-Dehydro-3-deoxy-D-arabino-heptonate 7-phosphate -> 3-Dehydroquinate + phosphate | cytosol | 4.2.3.4 | YBT020_RS08620 | -
DHQTi: 3-dehydroquinate dehydratase, irreversible | 3-Dehydroquinate -> 3-Dehydroshikimate + H2O | cytosol | 4.2.1.10 | YBT020_RS20950 | -
SHK3Dr: shikimate dehydrogenase | 3-Dehydroshikimate + H+ + NADPH <-> NADP+ + Shikimate | cytosol | 1.1.1.25 | YBT020_RS21590 | -
SHKK: shikimate kinase | ATP + Shikimate -> ADP + H+ + Shikimate 5-phosphate | cytosol | 2.7.1.71 | 930170.3.4156_1.peg | -
PSCVT: 3-phosphoshikimate 1-carboxyvinyltransferase | Phosphoenolpyruvate + Shikimate 5-phosphate <-> 5-O-(1-Carboxyvinyl)-3-phosphoshikimate + phosphate | cytosol | 2.5.1.19 | 930170.3.2917_6.peg | -
CHORS: chorismate synthase | 5-O-(1-Carboxyvinyl)-3-phosphoshikimate -> chorismate + phosphate | cytosol | 4.2.3.5 | 930170.3.1620_9.peg or 930170.3.2920_9.peg | -
CHORM: chorismate mutase | chorismate -> Prephenate | cytosol | 5.4.99.5 | 930170.3.2921_10.peg | -
LARGNAT: L-arogenate:2-oxoglutarate aminotransferase | L-Arogenate + Oxaloacetate <-> L-aspartate + Prephenate | cytosol | 2.6.1.57 | 930170.3.1622_17_20.peg or 930170.3.1622_17_20.peg or 930170.3.1649_16_21.peg or 930170.3.1649_16_21.peg or 930170.3.2556_21.peg or 930170.3.2587_21.peg or 930170.3.2657_21.peg or 930170.3.2713_21.peg or 930170.3.279_21.peg or 930170.3.2919_17_20.peg or 930170.3.2919_17_20.peg or 930170.3.3013_21.peg or 930170.3.3661_21.peg or 930170.3.4797_21.peg or 930170.3.4802_21.peg | -
PPNDH: prephenate dehydratase | H+ + Prephenate -> CO2 + H2O + keto-phenylpyruvate | cytosol | 4.2.1.51 | 930170.3.4349_13.peg | -
PHETA1: Phenylalanine Transaminase | 2-Oxoglutarate + L-phenylalanine <-> L-glutamate + keto-phenylpyruvate | cytosol | 2.6.1.1, 2.6.1.42, 2.6.1.5, 2.6.1.57, 2.6.1.58, 2.6.1.9 | 930170.3.1622_17_20.peg or 930170.3.1622_17_20.peg or 930170.3.1649_16_21.peg or 930170.3.1649_16_21.peg or 930170.3.2556_21.peg or 930170.3.2587_21.peg or 930170.3.2657_21.peg or 930170.3.2713_21.peg or 930170.3.279_21.peg or 930170.3.2919_17_20.peg or 930170.3.2919_17_20.peg or 930170.3.3013_21.peg or 930170.3.3661_21.peg or 930170.3.4797_21.peg or 930170.3.4802_21.peg | -
PPOR: Phenylpyruvate:Oxygen Oxidoreductase (Hydroxylating, Decarboxylating) | O2 + keto-phenylpyruvate -> 2-Hydroxyphenylacetate + CO2 | cytosol | 1.13.11.27 | YBT020_RS01410 | -

Genes: 930170.3.2921_10.peg, 930170.3.1620_9.peg, 930170.3.2920_9.peg, YBT020_RS15010, YBT020_RS08620, YBT020_RS20950, 930170.3.1622_17_20.peg, 930170.3.1649_16_21.peg, 930170.3.2556_21.peg, 930170.3.2587_21.peg, 930170.3.2657_21.peg, 930170.3.2713_21.peg, 930170.3.279_21.peg, 930170.3.2919_17_20.peg, 930170.3.3013_21.peg, 930170.3.3661_21.peg, 930170.3.4797_21.peg, 930170.3.4802_21.peg, 930170.3.4349_13.peg, YBT020_RS01410, 930170.3.2917_6.peg, YBT020_RS21590, 930170.3.4156_1.peg